Cecum.out.p_ctg.gfa.seq.fa.len.circular.fa.152 (ParkinsonLab/ChickenGIT_modeling): streptomycin biosynthesis
Organism: an organism or community that the file does not name
5 reactions and 1 gene.

- Glucose-1-phosphate <-> D-glucose-6-phosphate in the cytosol. alpha-D-Glucose 1-phosphate 1,6-phosphomutase (EC 5.4.2.2, 2.7.5.1), encoded by Cecum_out_p_ctg_gfa_seq_fa_len_circular__246466_244928. KEGG R08639; MetaNetX MNXR102548.
- Ribose 1-phosphate <-> ribose-5-phosphate in the cytosol. D-Ribose 1,5-phosphomutase (EC 5.4.2.2, 2.7.5.1), encoded by Cecum_out_p_ctg_gfa_seq_fa_len_circular__246466_244928. MetaNetX MNXR106810.
- alpha-D-Hexose 1-phosphate <-> alpha-D-Hexose 6-phosphate in the cytosol. alpha-D-Hexose 1-phosphate 1,6-phosphomutase (EC 5.4.2.2, 2.7.5.1), encoded by Cecum_out_p_ctg_gfa_seq_fa_len_circular__246466_244928. KEGG R03319; MetaNetX MNXR108091.
- Glucose-1-phosphate <-> beta-D-Glucose 6-phosphate in the cytosol. alpha-D-glucose 1,6-phosphomutase (EC 5.4.2.2, 2.7.5.1), encoded by Cecum_out_p_ctg_gfa_seq_fa_len_circular__246466_244928.
- Ribose 1-phosphate <-> alpha-D-Ribose 5-phosphate in the cytosol. D-Ribose 1,5-phosphomutase (EC 5.4.2.2, 2.7.5.1), encoded by Cecum_out_p_ctg_gfa_seq_fa_len_circular__246466_244928.